Glycolysis / Gluconeogenesis in an organism or community that the file does not name
Subsystem of SRR9222043.asm1 (Gibbons-Lab/2021_microbiome_course_data), a genome-scale metabolic model of an organism or community that the file does not name. It holds 26 reactions and 32 genes.
The model file names no subsystems; reactions are grouped by the subsystem or pathway that their identifiers have in BiGG, VMH, KEGG or MetaCyc, so a group may be only a fragment of its pathway.

- H2O + Salicin 6-phosphate <=> 2-(Hydroxymethyl)phenol + D-Glucose 6-phosphate in the cytosol. 6-phospho-beta-glucosidase (EC 3.2.1.86), encoded by k141_178_10. MetaNetX MNXR95104.
- D-Glucose 6-phosphate + H2O => D-Glucose + Phosphate in the cytosol. Glucose-6-phosphate phosphatase (EC 3.1.3.58, 3.1.3.9), encoded by k141_166_49 or k141_175_4. Rhea 16689, 16690; KEGG R00303; MetaNetX MNXR99912.
- Alpha D-glucose <=> D-Glucose in the cytosol. GalMr_2, encoded by k141_166_70.
- ATP + D-Glucose => ADP + D-Glucose 6-phosphate + H+ in the cytosol. Hexokinase (D-glucose:ATP) (EC 2.7.1.1, 2.7.1.2), encoded by k141_116_64. Rhea 17825, 17826; KEGG R00299; MetaNetX MNXR100612.
- D-Glucose 6-phosphate <=> D-Fructose 6-phosphate in the cytosol. Glucose-6-phosphate isomerase (EC 5.3.1.9), encoded by k141_22_2. MetaNetX MNXR102535.
- Beta D glucose 6 phosphate <=> D-Fructose 6-phosphate in the cytosol. Glucose 6 phosphate isomerase (EC 5.3.1.9), encoded by k141_22_2. KEGG R03321; MetaNetX MNXR99910.
- ATP + D-Fructose 6-phosphate => ADP + D-Fructose 1,6-bisphosphate + H+ in the cytosol. Phosphofructokinase (EC 2.7.1.11), encoded by k141_106_64. Rhea 16109, 16110; MetaNetX MNXR102507.
- D-Fructose 1,6-bisphosphate <=> Dihydroxyacetone phosphate + Glyceraldehyde 3-phosphate in the cytosol. Fructose-bisphosphate aldolase (EC 4.1.2.13), encoded by k141_59_14. Rhea 14729, 14730; KEGG R01068; MetaNetX MNXR99459.
- Dihydroxyacetone phosphate <=> Glyceraldehyde 3-phosphate in the cytosol. Triose-phosphate isomerase (EC 5.3.1.1), encoded by k141_141_6 or k141_141_7. Rhea 18585, 18586; KEGG R01015; MetaNetX MNXR104918.
- Glyceraldehyde 3-phosphate + Nicotinamide adenine dinucleotide + Phosphate <=> 3-Phospho-D-glyceroyl phosphate + H+ + Nicotinamide adenine dinucleotide - reduced in the cytosol. Glyceraldehyde-3-phosphate dehydrogenase (EC 1.2.1.12, 1.2.1.59), encoded by k141_141_8. Rhea 10300, 10301; KEGG R01061; MetaNetX MNXR100040.
- 3-Phospho-D-glyceroyl phosphate + H+ + Nicotinamide adenine dinucleotide phosphate - reduced => Glyceraldehyde 3-phosphate + Nicotinamide adenine dinucleotide phosphate + Phosphate in the cytosol. Glyceraldehyde-3-phosphate dehydrogenase (NAD(P)+) (phosphorylating) (EC 1.2.1.13, 1.2.1.59), encoded by k141_141_8. Rhea 10296, 10297; KEGG R01063; MetaNetX MNXR100041.
- 3-Phospho-D-glycerate + ATP <=> 3-Phospho-D-glyceroyl phosphate + ADP in the cytosol. Phosphoglycerate kinase (EC 2.7.2.3), encoded by k141_141_7. Rhea 14801, 14802; KEGG R01512; MetaNetX MNXR102538.
- D-Fructose 1,6-bisphosphate + H2O => D-Fructose 6-phosphate + Phosphate in the cytosol. Fructose-bisphosphatase (EC 3.1.3.11), encoded by k141_116_97 or k141_68_42. Rhea 11064, 11065; MetaNetX MNXR99465.
- Alpha-D-glucose 6 phosphate <=> D-Fructose 6-phosphate in the cytosol. Glucose-6-phosphateisomerase,glycosome, encoded by k141_22_2.
- Ethanol + Nicotinamide adenine dinucleotide phosphate <=> Acetaldehyde + H+ + Nicotinamide adenine dinucleotide phosphate - reduced in the cytosol. Alcohol dehydrogenase (ethanol, NADP) (EC 1.1.1.1, 1.1.1.184, 1.1.1.2, 1.1.1.21, 1.1.1.71), encoded by k141_111_7 or k141_12_19 or k141_164_18. KEGG R00746; MetaNetX MNXR95726.
- D-Glycerate 2-phosphate <=> H2O + Phosphoenolpyruvate in the cytosol. Enolase (EC 4.2.1.11), encoded by k141_141_5. Rhea 10164, 10165; KEGG R00658; MetaNetX MNXR97932.
- ADP + H+ + Phosphoenolpyruvate => ATP + Pyruvate in the cytosol. Pyruvate kinase (EC 2.7.1.40), encoded by k141_106_63 or k141_118_7. Rhea 18157, 18158; KEGG R00200; MetaNetX MNXR103371.
- L-Lactate + Nicotinamide adenine dinucleotide <=> H+ + Nicotinamide adenine dinucleotide - reduced + Pyruvate in the cytosol. L-lactate dehydrogenase (EC 1.1.1.27), encoded by k141_197_16. Rhea 23444, 23445; KEGG R00703; MetaNetX MNXR101040.
- ATP + H2O + Pyruvate => AMP + 2 H+ + Phosphoenolpyruvate + Phosphate in the cytosol. Phosphoenolpyruvate synthase (EC 2.7.9.2), encoded by k141_194_6. Rhea 11364, 11365; KEGG R00199; MetaNetX MNXR103140.
- D-Glucose 1-phosphate + H2O => D-Glucose + Phosphate in the cytosol. Glucose-1-phosphatase (EC 3.1.3.10), encoded by k141_68_42. Rhea 19933, 19934; KEGG R00304; MetaNetX MNXR99844.
- ATP + D-Glucose 1-phosphate + H+ => ADPglucose + Diphosphate in the cytosol. Glucose-1-phosphate adenylyltransferase (EC 2.7.7.27), encoded by k141_194_23 or k141_59_25 or (k141_59_24 and k141_59_25). Rhea 12120, 12121; KEGG R00948; MetaNetX MNXR100243.
- ATP + Alpha D-glucose => ADP + Alpha-D-glucose 6 phosphate + H+ in the cytosol. Glucokinase/hexokinase (glc-A), encoded by k141_116_64.
- D-Glucose 1-phosphate <=> Alpha-D-glucose 6 phosphate in the cytosol. Phosphoglucomutase (EC 5.4.2.2, 5.4.2.5), encoded by k141_141_20. Rhea 23536, 23537; KEGG R00959; MetaNetX MNXR102528.
- D-Glycerate 2-phosphate <=> 3-Phospho-D-glycerate in the cytosol. Phosphoglycerate mutase (EC 5.4.2.1, 5.4.2.11, 5.4.2.12), encoded by k141_106_30 or k141_116_107 or k141_178_16 or k141_178_5 or k141_31_2 or k141_93_2. Rhea 15901, 15902; KEGG R01518; MetaNetX MNXR102547.
- Glycogen C6H10O5 => Branching glycogen in the cytosol. 1,4-alpha-glucan branching enzyme (glycogen -> bglycogen) (EC 2.4.1.18), encoded by k141_59_26. MetaNetX MNXR100155.
- Branching glycogen => Glycogen C6H10O5 in the cytosol. Glycogen debranching enzyme (bglycogen -> glycogen) (EC 2.4.1.18), no gene assigned. MetaNetX MNXR100155.

Genes: k141_178_10, k141_111_7, k141_12_19, k141_164_18, k141_141_5, k141_59_14, k141_116_97, k141_68_42, k141_22_2, k141_166_49, k141_175_4, k141_141_8, k141_59_26, k141_194_23, k141_59_25, k141_59_24, k141_116_64, k141_166_70, k141_197_16, k141_106_64, k141_141_20, k141_141_7, k141_106_30, k141_116_107, k141_178_16, k141_178_5, k141_31_2, k141_93_2, k141_194_6, k141_106_63, k141_118_7, k141_141_6